One subsystem of Path2Models BMID000000141632, a genome-scale metabolic model of Vibrio fischeri (strain ATCC 700601 / ES114): 20 reactions and 41 genes.
The model assigns no subsystems; reactions are grouped by the KEGG pathway of their KEGG reaction, so a group may be only a fragment of its pathway. Arrows are two-way because the pipeline did not curate directions.

1. D-fructose-1,6-bisphosphate D-glyceraldehyde-3-phosphate-lyase (glycerone-phosphate-forming), EC 4.1.2.13
   D-fructofuranose 1,6-bisphosphate(4-) ⇌ D-glyceraldehyde 3-phosphate + glycerone phosphate  (intracellular)
   Genes: fbaA or MetaCyc_GIWP_460_MONOMER

2. D-glyceraldehyde-3-phosphate:NAD+ oxidoreductase (phosphorylating), EC 1.2.1.12, 1.2.1.13, 1.2.1.59
   H(+) + NADH(2-) + 3-phosphonato-D-glyceroyl phosphate(4-) ⇌ D-glyceraldehyde 3-phosphate + NAD(+) + phosphate  (intracellular)
   Genes: gap or VF_RS12275 or MetaCyc_GIWP_458_MONOMER

3. D-glyceraldehyde-3-phosphate aldose-ketose-isomerase, EC 5.3.1.1
   glycerone phosphate ⇌ D-glyceraldehyde 3-phosphate  (intracellular)
   Genes: tpiA or MetaCyc_GIWP_205_MONOMER

4. Sedoheptulose-7-phosphate:D-glyceraldehyde-3-phosphate glycolaldehyde transferase, EC 2.2.1.1
   sedoheptulose 7-phosphate(2-) + D-glyceraldehyde 3-phosphate ⇌ D-xylulose 5-phosphate(2-) + D-ribose 5-phosphate  (intracellular)
   Genes: tkt or tkt or MetaCyc_GIWP_3438_MONOMER or MetaCyc_GIWP_457_MONOMER

5. D-ribose-5-phosphate aldose-ketose-isomerase, EC 5.3.1.20, 5.3.1.6
   D-ribulose 5-phosphate(2-) ⇌ D-ribose 5-phosphate  (intracellular)
   Genes: rpiA or MetaCyc_GIWP_2218_MONOMER

6. D-Ribulose-5-phosphate 3-epimerase, EC 5.1.3.1
   D-xylulose 5-phosphate(2-) ⇌ D-ribulose 5-phosphate(2-)  (intracellular)
   Genes: rpe or MetaCyc_GIWP_2413_MONOMER

7. ATP:D-ribulose-5-phosphate 1-phosphotransferase, EC 2.7.1.19
   H(+) + D-ribulose 1,5-bisphosphate(4-) + ADP ⇌ D-ribulose 5-phosphate(2-) + ATP  (intracellular)
   Genes: VF_RS01045 or MetaCyc_GIWP_212_MONOMER

8. D-Fructose 6-phosphate:D-glyceraldehyde-3-phosphate glycolaldehyde transferase, EC 2.2.1.1
   D-xylulose 5-phosphate(2-) + D-erythrose 4-phosphate(2-) ⇌ D-glyceraldehyde 3-phosphate + beta-D-fructofuranose 6-phosphate(2-)  (intracellular)
   Genes: tkt or tkt or MetaCyc_GIWP_3438_MONOMER or MetaCyc_GIWP_457_MONOMER

9. D-glyceraldehyde-3-phosphate:NADP+ oxidoreductase (phosphorylating), EC 1.2.1.13, 1.2.1.59
   H(+) + 3-phosphonato-D-glyceroyl phosphate(4-) + NADPH ⇌ NADP(+) + D-glyceraldehyde 3-phosphate + phosphate  (intracellular)
   Genes: gap or VF_RS12275 or MetaCyc_GIWP_962_MONOMER or MetaCyc_GIWP_2492_MONOMER

10. (S)-Malate:NADP+ oxidoreductase(oxaloacetate-decarboxylating), EC 1.1.1.38, 1.1.1.39, 1.1.1.40, 4.1.1.3
   CO(2) + pyruvate + NADPH ⇌ NADP(+) + (S)-malate  (intracellular)
   Genes: VF_RS11800 or MetaCyc_GIWP_2397_MONOMER

11. (S)-malate:NAD+ oxidoreductase, EC 1.1.1.299, 1.1.1.37, 1.1.1.38
   H(+) + NADH(2-) + oxaloacetate ⇌ NAD(+) + (S)-malate  (intracellular)
   Genes: mdh or MetaCyc_GIWP_273_MONOMER or MetaCyc_GIWP_1316_MONOMER

12. (S)-malate:NAD+ oxidoreductase (decarboxylating), EC 1.1.1.38, 1.1.1.39, 1.1.1.40, 4.1.1.3
   NAD(+) + (S)-malate ⇌ NADH(2-) + CO(2) + pyruvate  (intracellular)
   Genes: VF_RS08025 or VF_RS11800 or MetaCyc_GIWP_1633_MONOMER

13. ATP:oxaloacetate carboxy-lyase (transphosphorylating;phosphoenolpyruvate-forming), EC 4.1.1.49
   CO(2) + ADP + phosphoenolpyruvate ⇌ ATP + oxaloacetate  (intracellular)
   Genes: pckA or ppc or MetaCyc_GIWP_2620_MONOMER

14. L-Aspartate:2-oxoglutarate aminotransferase, EC 2.6.1.1
   oxaloacetate + L-glutamate ⇌ 2-oxoglutarate + L-aspartate(1-)  (intracellular)
   Genes: VF_RS14890 or VF_RS08695 or MetaCyc_GIWP_1561_MONOMER or MetaCyc_GIWP_1766_MONOMER

15. L-Alanine:2-oxoglutarate aminotransferase, EC 2.6.1.2
   pyruvate + L-glutamate ⇌ 2-oxoglutarate + L-alanine zwitterion  (intracellular)
   Genes: VF_RS08695 or VF_RS01695 or ald or VF_RS14890

16. phosphate:oxaloacetate carboxy-lyase (adding phosphate;phosphoenolpyruvate-forming), EC 4.1.1.31
   H(+) + oxaloacetate + phosphate ⇌ CO(2) + H2O + phosphoenolpyruvate  (intracellular)
   Genes: ppc or pckA

17. (S)-malate:NADP+ oxidoreductase, EC 1.1.1.299, 1.1.1.82
   H(+) + oxaloacetate + NADPH ⇌ NADP(+) + (S)-malate  (intracellular)
   Genes: mdh

18. D-Fructose-1,6-bisphosphate 1-phosphohydrolase, EC 3.1.3.11
   H2O + D-fructofuranose 1,6-bisphosphate(4-) ⇌ beta-D-fructofuranose 6-phosphate(2-) + phosphate  (intracellular)
   Genes: glpX or fbp or pfkA or MetaCyc_GIWP_208_MONOMER or MetaCyc_GIWP_261_MONOMER

19. Sedoheptulose 1,7-bisphosphate D-glyceraldehyde-3-phosphate-lyase, EC 4.1.2.-, 4.1.2.13
   D-erythrose 4-phosphate(2-) + glycerone phosphate ⇌ sedoheptulose 1,7-bisphosphate(4-)  (intracellular)
   Genes: fbaA

20. ATP:3-phospho-D-glycerate 1-phosphotransferase, EC 2.7.2.3
   3-phosphonato-D-glyceroyl phosphate(4-) + ADP ⇌ 3-phospho-D-glycerate + ATP  (intracellular)
   Genes: VF_RS02255 or MetaCyc_GIWP_459_MONOMER

Genes: fbaA, MetaCyc_GIWP_460_MONOMER, gap, VF_RS12275, MetaCyc_GIWP_458_MONOMER, tpiA, MetaCyc_GIWP_205_MONOMER, glpX, fbp, pfkA, MetaCyc_GIWP_208_MONOMER, MetaCyc_GIWP_261_MONOMER, VF_RS02255, MetaCyc_GIWP_459_MONOMER, pckA, ppc, MetaCyc_GIWP_2620_MONOMER, mdh, MetaCyc_GIWP_273_MONOMER, MetaCyc_GIWP_1316_MONOMER, tkt, MetaCyc_GIWP_3438_MONOMER, MetaCyc_GIWP_457_MONOMER, rpiA, MetaCyc_GIWP_2218_MONOMER, rpe, MetaCyc_GIWP_2413_MONOMER, VF_RS14890, VF_RS08695, MetaCyc_GIWP_1561_MONOMER, MetaCyc_GIWP_1766_MONOMER, VF_RS01695, ald, VF_RS08025, VF_RS11800, MetaCyc_GIWP_1633_MONOMER, MetaCyc_GIWP_2397_MONOMER, MetaCyc_GIWP_962_MONOMER, MetaCyc_GIWP_2492_MONOMER, VF_RS01045, MetaCyc_GIWP_212_MONOMER

Subsystem: Carbon fixation in photosynthetic organisms